One subsystem of Path2Models BMID000000141620, a genome-scale metabolic model of Streptococcus equi subsp. zooepidemicus: 12 reactions and 13 genes.
The model assigns no subsystems; reactions are grouped by the KEGG pathway of their KEGG reaction, so a group may be only a fragment of its pathway. Arrows are two-way because the pipeline did not curate directions.

- 3-phospho-D-glycerate <-> 2-phospho-D-glycerate in the intracellular. 2-Phospho-D-glycerate 2,3-phosphomutase (EC 5.4.2.1, 5.4.2.4), encoded by SZO_12520 or SZO_13630 or SZO_15830 or SZO_18120.
- ATP + L-aspartate(1-) <-> 4-phosphonato-L-aspartic acid(2-) + ADP in the intracellular. ATP:L-aspartate 4-phosphotransferase (EC 2.7.2.4), encoded by SZO_02440.
- H(+) + 4-phosphonato-L-aspartic acid(2-) + NADPH <-> L-aspartate 4-semialdehyde + NADP(+) + phosphate in the intracellular. L-Aspartate-4-semialdehyde:NADP+ oxidoreductase (phosphorylating) (EC 1.2.1.11), encoded by SZO_10130.
- H(+) + NADH(2-) + L-aspartate 4-semialdehyde <-> L-homoserine zwitterion + NAD(+) in the intracellular. L-Homoserine:NAD+ oxidoreductase (EC 1.1.1.3), encoded by SZO_08990.
- H(+) + O-phosphonato-L-homoserine(2-) + ADP <-> ATP + L-homoserine zwitterion in the intracellular. ATP:L-homoserine O-phosphotransferase (EC 2.7.1.39), encoded by SZO_09000.
- H(+) + L-aspartate 4-semialdehyde + NADPH <-> L-homoserine zwitterion + NADP(+) in the intracellular. L-homoserine:NADP+ oxidoreductase (EC 1.1.1.3), encoded by SZO_08990.
- H(+) + NADH(2-) + lipoylprotein <-> dihydrolipoylprotein + NAD(+) in the intracellular. dihydrolipoylprotein:NAD+ oxidoreductase (EC 1.8.1.4), encoded by SZO_07420.
- NH4(+) + dihydrolipoylprotein + (6R)-5,10-methylenetetrahydrofolate <-> (6S)-5,6,7,8-tetrahydrofolate + S(8)-aminomethyldihydrolipoylprotein in the intracellular. S-aminomethyldihydrolipoylprotein:(6S)-tetrahydrofolate aminomethyltransferase (ammonia-forming) (EC 2.1.2.10), encoded by SZO_09380.
- (6R)-5,10-methylenetetrahydrofolate + H2O + glycine <-> L-serine + (6S)-5,6,7,8-tetrahydrofolate in the intracellular. 5,10-Methylenetetrahydrofolate:glycine hydroxymethyltransferase (EC 2.1.2.1), encoded by SZO_09380.
- NH4(+) + pyruvate <-> L-serine in the intracellular. L-serine ammonia-lyase (EC 4.2.1.13, 4.3.1.15, 4.3.1.17, 4.3.1.19), encoded by SZO_19150 or SZO_19160.
- L-serine + glyoxylate <-> glycine + 3-hydroxypyruvate in the intracellular. L-Serine:glyoxylate aminotransferase (EC 2.6.1.45), encoded by SZO_09380.
- O-phosphonato-L-homoserine(2-) + H2O <-> L-threonine zwitterion + phosphate in the intracellular. O-phospho-L-homoserine phosphate-lyase (adding water;L-threonine-forming) (EC 4.2.3.1, 4.2.99.2), encoded by SZO_00470.

Genes: SZO_12520, SZO_13630, SZO_15830, SZO_18120, SZO_02440, SZO_09380, SZO_00470, SZO_10130, SZO_19150, SZO_19160, SZO_09000, SZO_08990, SZO_07420

Subsystem: Glycine, serine and threonine metabolism